One subsystem of iLB1025_tmp (combogenomics/SyntheticMicrobialLoop), a genome-scale metabolic model of an organism or community that the file does not name: 4 reactions and 4 genes.
The model file names no subsystems; reactions are grouped by the subsystem or pathway that their identifiers have in BiGG, VMH, KEGG or MetaCyc, so a group may be only a fragment of its pathway.

- Acetate + ATP + CoA → Acetyl-CoA + AMP + Diphosphate in the cytoplasm. Acetyl-CoA Synthetase (EC 6.2.1.1), encoded by 309133.
- CO2 + H2O + Phosphoenolpyruvate → H+ + Oxaloacetate + Phosphate in the mitochondrion. Phosphoenolpyruvate carboxylase, encoded by 300110.
- ATP + Bicarbonate + Pyruvate → ADP + H+ + Oxaloacetate + Phosphate in the chloroplast. Pyruvate carboxylase, encoded by 300984.
- Acetate + ATP + CoA → Acetyl-CoA + AMP + Diphosphate in the chloroplast. Acetyl-CoA Synthetase (EC 6.2.1.1), encoded by 302049.

Genes: 309133, 300110, 300984, 302049

Subsystem: Pyruvate metabolism